EMBL GEMs Megamonas funiformis YIT 11815: Nitrogen metabolism
Organism: Megamonas funiformis YIT 11815
3 reactions and 4 genes.
The model file names no subsystems; reactions are grouped by the subsystem or pathway that their identifiers have in BiGG, VMH, KEGG or MetaCyc, so a group may be only a fragment of its pathway.

reaction | equation | compartment | EC | gene rule | PMID
ALLTN: Allantoinase | Allantoin + H2O => Allantoate + H+ | cytosol | 3.5.2.5 | WP_008537702.1 or WP_008538467.1 | -
NORRDX: Nitric oxide reductase (rubredoxin) | 2 H+ + 2 Nitric oxide + 2 Rubredoxin reduced => H2O + Nitrous oxide + 2 Rubredoxin oxidized | cytosol | - | WP_008538112.1 and WP_008538752.1 | -
UGLYCH: Ureidoglycolate hydrolase | 2 H+ + H2O + (-)-Ureidoglycolate => CO2 + Glyoxylate + 2 Ammonium | cytosol | 3.5.3.19 | - | -